Path2Models BMID000000140626: Caprolactam degradation
Organism: Ethanoligenens harbinense (strain DSM 18485 / JCM 12961 / CGMCC 1.5033 / YUAN-3)
1 reaction and 2 genes.
The model assigns no subsystems; reactions are grouped by the KEGG pathway of their KEGG reaction, so a group may be only a fragment of its pathway. Arrows are two-way because the pipeline did not curate directions.

reaction | equation | compartment | EC | gene rule | PMID
MNXR60328_i: (S)-3-hydroxyacyl-CoA:NAD+ oxidoreductase | H(+) + NADH(2-) + 3-oxoadipyl-CoA(5-) <-> 3-hydroxyadipyl-CoA + NAD(+) | intracellular | 1.1.1.157, 1.1.1.35 | Ethha_0260 or MetaCyc_GIWT_263_MONOMER | -

Genes: Ethha_0260, MetaCyc_GIWT_263_MONOMER